Model Exported from COBRA Toolbox (emilpaulitz/PCM), a genome-scale metabolic model of an organism or community that the file does not name: subsystems with one or two reactions (part 3 of 3)

MetaCyc:salidroside biosynthesis
1. 4-hydroxyphenylethanol:NAD+ oxidoreductase (R04304), EC 1.1.1.90
   NADH + H+, proton + 4-Hydroxyphenylacetaldehyde => NAD+ + 4-Hydroxyphenylethanol  (chloroplast)
   Genes: lcl_NC_052237.1_prot_XP_038702670.1_1072 or lcl_NC_052241.1_prot_XP_038713809.1_209
   Note: Evidence and GPR from Uniprot or BRENDA

Degradation of aromatic compounds
1. 3,6-dichloro-cis-1,2-dihydroxycyclohexa-3,5-diene:NAD+ oxidoreductase (R05397), EC 1.3.1.119
   NAD+ + 3,6-Dichloro-cis-1,2-dihydroxycyclohexa-3,5-diene => NADH + H+, proton + 3,6-Dichlorocatechol  (chloroplast)
   Genes: lcl_NC_052237.1_prot_XP_038704869.1_2230 or lcl_NC_052237.1_prot_XP_038704870.1_2231 or lcl_NC_052242.1_prot_XP_038716514.1_1571
   Note: Evidence and GPR from Uniprot or BRENDA
2. 2,4-dichlorophenol,NADPH:oxygen oxidoreductase(6-hydroxylating) (R03997), EC 1.14.13.20
   NADPH + O2, oxygen + H+, proton + 2,4-Dichlorophenol => H2O, water + NADP+ + 3,5-Dichlorocatechol  (chloroplast)
   Genes: Potri.008G178400
   Note: Evidence and GPR from Uniprot or BRENDA

MetaCyc:hexaprenyl diphosphate biosynthesis
1. (2E,6E)-farnesyl-diphosphate:isopentenyl-diphosphate farnesyltranstransferase (adding 3 isopentenyl units) (R09245), EC 2.5.1.83
   3 H+, proton + 3 [PR0101] Isopentenyl_diphosphate + [PR010301] trans_trans-Farnesyl_diphosphate => 3 Diphosphate, Pyrophosphate + all-trans-Hexaprenyl diphosphate  (chloroplast)
   Genes: lcl_NC_052250.1_prot_XP_038686531.1_773 or lcl_NC_052250.1_prot_XP_038686532.1_772 or lcl_NC_052250.1_prot_XP_038686533.1_774
   Note: Evidence and GPR from Uniprot or BRENDA

MetaCyc:heptaprenyl diphosphate biosynthesis
1. (2E,6E)-farnesyl-diphosphate:isopentenyl-diphosphate farnesyltranstransferase (adding 4 isopentenyl units) (R09247), EC 2.5.1.30
   3 H+, proton + 4 [PR0101] Isopentenyl_diphosphate + [PR010301] trans_trans-Farnesyl_diphosphate => 4 Diphosphate, Pyrophosphate + all-trans-Heptaprenyl diphosphate  (chloroplast)
   Genes: lcl_NC_052250.1_prot_XP_038686531.1_773 or lcl_NC_052250.1_prot_XP_038686532.1_772 or lcl_NC_052250.1_prot_XP_038686533.1_774
   Note: Evidence and GPR from Uniprot or BRENDA

Pinene, camphor and geraniol degradation
1. 5-exo-hydroxycamphor:NAD+ oxidoreductase (R10021), EC 1.1.1.327
   NAD+ + (+)-exo-5-Hydroxycamphor => NADH + H+, proton + (+)-Bornane-2,5-dione  (chloroplast)
   Genes: lcl_NC_052237.1_prot_XP_038702670.1_1072 or lcl_NC_052241.1_prot_XP_038713809.1_209
   Note: Evidence and GPR from Uniprot or BRENDA

Phosphonate and phosphinate metabolism
1. 2-phosphinomethylmalate hydro-lyase [3-phosphinomethylmalate-forming]; (R11408), EC 4.2.1.166
   2-Phosphinomethylmalate => 3-Phosphinomethylmalate  (chloroplast)
   Genes: lcl_NC_052232.1_prot_XP_038703571.1_1594 or lcl_NC_052237.1_prot_XP_038703882.1_376 or lcl_NC_052244.1_prot_XP_038720347.1_1700 or lcl_NC_052253.1_prot_XP_038693391.1_174 or lcl_NC_052253.1_prot_XP_038693392.1_175
   Note: Evidence and GPR from Uniprot or BRENDA
2. 5-phospho-alpha-D-ribose 1,2-cyclic phosphate 2-phosphohydrolase (alpha-D-ribose 1,5-bisphosphate-forming) (R10205), EC 3.1.4.55
   H2O, water + alpha-D-Ribose 1,2-cyclic phosphate 5-phosphate => D-Ribose 1,5-bisphosphate  (chloroplast)
   Genes: Potri.003G040200 or Potri.011G081600 or Potri.003G036800
   Note: Evidence and GPR from Uniprot or BRENDA

MetaCyc:plastoquinol-9 biosynthesis I
1. 4-hydroxyphenylpyruvate:oxygen oxidoreductase (hydroxylating,decarboxylating); 1.13.11.27 (R02521)
   O2, oxygen + 3-(4-Hydroxyphenyl)pyruvate => CO2, carbon dioxide + Homogentisate  (chloroplast)
   Genes: AT1G06570

Sesquiterpenoid and triterpenoid biosynthesis
1. (2E,6E)-farnesol:NAD+ 1-oxidoreductase (R10412), EC 1.1.1.354
   NAD+ + (2E,6E)-Farnesol => NADH + H+, proton + 2-trans,6-trans-Farnesal  (chloroplast)
   Genes: GRMZM5G836994_T01.CDS
   Note: Evidence and GPR from Uniprot or BRENDA

Flavonoid biosynthesis
1. UDP-alpha-D-glucose:phloretin 2'-O-D-glucosyltransferase (R12088), EC 2.4.1.357
   UDP-Glucose + Phloretin => Uridine diphosphate + H+, proton + Phlorizin  (chloroplast)
   Genes: GRMZM2G114354_T05.CDS or GRMZM2G114354_T01.CDS or GRMZM2G114354_T03.CDS or GRMZM2G114354_T02.CDS or GRMZM2G114354_T04.CDS
   Note: Evidence and GPR from Uniprot or BRENDA

MetaCyc:octaprenyl diphosphate biosynthesis
1. (2E,6E)-farnesyl-diphosphate:isopentenyl-diphosphate farnesyltranstransferase (adding 5 isopentenyl units) (R09248), EC 2.5.1.90
   3 H+, proton + 5 [PR0101] Isopentenyl_diphosphate + [PR010301] trans_trans-Farnesyl_diphosphate => 5 Diphosphate, Pyrophosphate + all-trans-Octaprenyl diphosphate  (chloroplast)
   Genes: GRMZM2G112728_T05.CDS or GRMZM2G163809_T05.CDS or GRMZM2G112728_T03.CDS or GRMZM2G115077_T01.CDS or GRMZM2G112728_T01.CDS or GRMZM2G163809_T03.CDS or GRMZM2G163809_T06.CDS or GRMZM2G112728_T06.CDS or GRMZM2G112728_T04.CDS or GRMZM2G163809_T04.CDS or GRMZM2G112728_T02.CDS or GRMZM2G163809_T01.CDS or GRMZM2G163809_T02.CDS
   Note: Evidence and GPR from Uniprot or BRENDA

Styrene degradation
1. 4-fumarylacetoacetate fumarylhydrolase (R01364), EC 3.7.1.2
   2 H+, proton + Fumarate + Acetoacetate => H2O, water + 4-Fumarylacetoacetate  (chloroplast)
   Genes: GRMZM2G177937_T02.CDS or GRMZM2G177937_T01.CDS or GRMZM2G177937_T03.CDS or GRMZM2G088305_T01.CDS or GRMZM2G029566_T02.CDS or GRMZM2G093359_T02.CDS or GRMZM2G029566_T01.CDS or GRMZM2G093359_T01.CDS or GRMZM2G029566_T03.CDS
   Note: Evidence and GPR from Uniprot or BRENDA
2. AMID5 (R05551), EC 3.5.1.4
   H2O, water + H+, proton + Acrylamide => Ammonia + Acrylic acid  (chloroplast)
   Genes: GRMZM2G022192_T01.CDS or GRMZM5G819320_T01.CDS or GRMZM2G022192_T03.CDS or GRMZM5G819320_T02.CDS or GRMZM2G022192_T02.CDS or GRMZM2G443495_T02.CDS or GRMZM2G053466_T07.CDS or GRMZM2G169087_T01.CDS or GRMZM2G117614_T01.CDS or GRMZM2G053466_T08.CDS or GRMZM2G117614_T04.CDS or GRMZM2G111309_T01.CDS or GRMZM2G053466_T04.CDS or GRMZM2G443495_T04.CDS or GRMZM2G443495_T05.CDS or GRMZM2G159542_T02.CDS or GRMZM2G117614_T03.CDS or GRMZM2G443495_T01.CDS or GRMZM2G053466_T03.CDS or GRMZM2G159542_T01.CDS or GRMZM2G053466_T01.CDS or GRMZM2G053466_T02.CDS or GRMZM2G103825_T01.CDS or GRMZM2G023023_T01.CDS or GRMZM2G053466_T06.CDS or GRMZM2G443495_T03.CDS or GRMZM2G117614_T02.CDS or GRMZM2G053466_T05.CDS
   Note: Evidence and GPR from Uniprot or BRENDA

MetaCyc:L-arginine degradation X (arginine monooxygenase pathway)
1. 4-guanidinobutanamide amidohydrolase (R03180), EC 3.5.1.4
   H2O, water + H+, proton + 4-Guanidinobutanamide => Ammonia + 4-Guanidinobutanoate  (chloroplast)
   Genes: GRMZM2G022192_T01.CDS or GRMZM5G819320_T01.CDS or GRMZM2G022192_T03.CDS or GRMZM5G819320_T02.CDS or GRMZM2G022192_T02.CDS or GRMZM2G443495_T02.CDS or GRMZM2G053466_T07.CDS or GRMZM2G169087_T01.CDS or GRMZM2G117614_T01.CDS or GRMZM2G053466_T08.CDS or GRMZM2G117614_T04.CDS or GRMZM2G111309_T01.CDS or GRMZM2G053466_T04.CDS or GRMZM2G443495_T04.CDS or GRMZM2G443495_T05.CDS or GRMZM2G159542_T02.CDS or GRMZM2G117614_T03.CDS or GRMZM2G443495_T01.CDS or GRMZM2G053466_T03.CDS or GRMZM2G159542_T01.CDS or GRMZM2G053466_T01.CDS or GRMZM2G053466_T02.CDS or GRMZM2G103825_T01.CDS or GRMZM2G023023_T01.CDS or GRMZM2G053466_T06.CDS or GRMZM2G443495_T03.CDS or GRMZM2G117614_T02.CDS or GRMZM2G053466_T05.CDS
   Note: Evidence and GPR from Uniprot or BRENDA

MetaCyc:indole-3-acetate biosynthesis II
1. indole-3-acetamide amidohydrolase (R03096), EC 3.5.1.4
   H2O, water + H+, proton + (Indol-3-yl)acetamide => Ammonia + Indole-3-acetate  (chloroplast)
   Genes: GRMZM2G022192_T01.CDS or GRMZM5G819320_T01.CDS or GRMZM2G022192_T03.CDS or GRMZM5G819320_T02.CDS or GRMZM2G022192_T02.CDS or GRMZM2G443495_T02.CDS or GRMZM2G053466_T07.CDS or GRMZM2G169087_T01.CDS or GRMZM2G117614_T01.CDS or GRMZM2G053466_T08.CDS or GRMZM2G117614_T04.CDS or GRMZM2G111309_T01.CDS or GRMZM2G053466_T04.CDS or GRMZM2G443495_T04.CDS or GRMZM2G443495_T05.CDS or GRMZM2G159542_T02.CDS or GRMZM2G117614_T03.CDS or GRMZM2G443495_T01.CDS or GRMZM2G053466_T03.CDS or GRMZM2G159542_T01.CDS or GRMZM2G053466_T01.CDS or GRMZM2G053466_T02.CDS or GRMZM2G103825_T01.CDS or GRMZM2G023023_T01.CDS or GRMZM2G053466_T06.CDS or GRMZM2G443495_T03.CDS or GRMZM2G117614_T02.CDS or GRMZM2G053466_T05.CDS
   Note: Evidence and GPR from Uniprot or BRENDA

MetaCyc:pyrimidine deoxyribonucleotides de novo biosynthesis I
1. dUTP nucleotidohydrolase (R02100), EC 3.6.1.23
   H2O, water + H+, proton + dUTP => Diphosphate, Pyrophosphate + dUMP  (chloroplast)
   Genes: unknown gene
   Note: Evidence and GPR from Uniprot or BRENDA

MetaCyc:pyrimidine deoxyribonucleotides dephosphorylation
1. dUTP nucleotidohydrolase (R02100), EC 3.6.1.23
   H2O, water + H+, proton + dUTP => Diphosphate, Pyrophosphate + dUMP  (chloroplast)
   Genes: unknown gene
   Note: Evidence and GPR from Uniprot or BRENDA

MetaCyc:1D-myo-inositol hexakisphosphate biosynthesis III (Spirodela polyrrhiza)
1. ATP:1D-myo-inositol 3-phosphotransferase; (R07279), EC 2.7.1.64
   Adenosine 5-triphosphate + H+, proton + myo-Inositol => Adenosine 5-diphosphate + 1D-myo-Inositol 3-phosphate  (chloroplast)
   Genes: unknown gene
   Note: Evidence and GPR from Uniprot or BRENDA

MetaCyc:UDP-beta-L-arabinose biosynthesis I (from UDP-alpha-D-xylose)
1. UDP-L-arabinose 4-epimerase (R01473), EC 5.1.3.5
   UDP-L-arabinose <=> UDP-D-xylose  (chloroplast)
   Genes: Potri.016G020000 or Potri.011G156100 or Potri.001G459700 or Potri.006G022000
   Note: Evidence and GPR from Uniprot or BRENDA

MetaCyc:tetrahydrofolate biosynthesis I
1. (7,8-dihydropterin-6-yl)methyl diphosphate:4-aminobenzoate 2-amino-4-hydroxy-7,8-dihydropteridine-6-methenyltransferase (R03067), EC 2.5.1.15
   4-Aminobenzoate; p-ABA + 6-Hydroxymethyl-7,8-dihydropterin diphosphate => Diphosphate, Pyrophosphate + 3 H+, proton + Dihydropteroate  (chloroplast)
   Note: Evidence and GPR from Uniprot or BRENDA

MetaCyc:mannitol biosynthesis
1. D-mannitol-1-phosphate:NADP+ 6-oxidoreductase (R01817), EC 1.1.1.224
   NADPH + 3 H+, proton + D-Mannose 6-phosphate => NADP+ + D-Mannitol 1-phosphate  (chloroplast)
   Genes: Potri.014G144700 or Potri.009G125100
   Note: Evidence and GPR from Uniprot or BRENDA
2. D-mannose-6-phosphate aldose-ketose-isomerase (R00772), EC 5.3.1.8
   2 H+, proton + D-Mannose 6-phosphate => D-Fructose 6-phosphate  (chloroplast)
   Genes: Potri.004G099100 or Potri.017G115500
   Note: Evidence and GPR from Uniprot or BRENDA

MetaCyc:UDP-alpha-D-galacturonate biosynthesis I (from UDP-D-glucuronate)
1. UDP-glucuronate 4-epimerase (R01385), EC 5.1.3.6
   UDP-glucuronate <=> UDP-D-galacturonate  (chloroplast)
   Genes: Potri.006G178500 or Potri.002G116800 or Potri.002G146500 or Potri.001G320000 or Potri.014G068400 or Potri.003G114600 or Potri.018G100400 or Potri.012G128200 or Potri.017G059100
   Note: Evidence and GPR from Uniprot or BRENDA

MetaCyc:phosphatidylethanolamine biosynthesis II
1. ATP:ethanolamine O-phosphotransferase (R01468), EC 2.7.1.82
   Adenosine 5-triphosphate + H+, proton + Ethanolamine => Adenosine 5-diphosphate + Ethanolamine phosphate  (chloroplast)
   Genes: Potri.002G063700 or Potri.005G197500 or Potri.003G193000 or Potri.001G032000 or Potri.006G120700
   Note: Evidence and GPR from Uniprot or BRENDA

MetaCyc:pyrimidine ribonucleosides salvage II
1. cytidine aminohydrolase (R01878), EC 3.5.4.5
   H2O, water + H+, proton + Cytidine => Ammonia + Uridine  (chloroplast)
   Genes: Potri.006G150600 or Potri.018G066400
   Note: Evidence and GPR from Uniprot or BRENDA

MetaCyc:coenzyme A biosynthesis II (eukaryotic)
1. N-[(R)-4'-phosphopantothenoyl]-L-cysteine carboxy-lyase (R03269), EC 4.1.1.36
   (R)-4'-Phosphopantothenoyl-L-cysteine => CO2, carbon dioxide + Pantetheine 4'-phosphate  (chloroplast)
   Genes: Potri.015G089600 or Potri.015G089400
   Note: Evidence and GPR from Uniprot or BRENDA
2. ATP:pantetheine-4'-phosphate adenylyltransferase (R03035), EC 2.7.7.3
   Adenosine 5-triphosphate + H+, proton + Pantetheine 4'-phosphate => Diphosphate, Pyrophosphate + Dephospho-CoA  (chloroplast)
   Note: Evidence and GPR from Uniprot or BRENDA

MetaCyc:UDP-alpha-D-xylose biosynthesis
1. UDP-D-glucuronate carboxy-lyase (UDP-D-xylose-forming) (R01384), EC 4.1.1.35
   UDP-glucuronate => CO2, carbon dioxide + UDP-D-xylose  (chloroplast)
   Genes: Potri.004G189900 or Potri.009G150600 or Potri.014G129200 or Potri.002G204400 or Potri.016G080500 or Potri.008G053100 or Potri.006G214000 or Potri.001G237200 or Potri.010G207200
   Note: Evidence and GPR from Uniprot or BRENDA

MetaCyc:urea degradation II
1. urea amidohydrolase (R00131), EC 3.5.1.5
   H2O, water + 2 H+, proton + Urea => CO2, carbon dioxide + 2 Ammonia  (chloroplast)
   Genes: Potri.008G177900
   Note: Evidence and GPR from Uniprot or BRENDA

MetaCyc:pseudouridine degradation
1. ATP:pseudouridine 5'-phosphotransferase (R03315), EC 2.7.1.83
   Adenosine 5-triphosphate + H+, proton + Pseudouridine => Adenosine 5-diphosphate + Pseudouridine 5'-phosphate  (chloroplast)
   Genes: Potri.004G151600 or Potri.004G152100
   Note: Evidence and GPR from Uniprot or BRENDA
2. uracil hydro-lyase (adding D-ribose 5-phosphate;pseudouridine-5'-phosphate-forming) (R01055), EC 4.2.1.70
   2 H+, proton + Uracil + D-Ribose 5-phosphate <=> H2O, water + Pseudouridine 5'-phosphate  (chloroplast)
   Genes: Potri.013G154200 or Potri.009G048600 or Potri.002G014366 or Potri.005G199300 or Potri.002G014432 or Potri.005G247000 or Potri.001G254001
   Note: Evidence and GPR from Uniprot or BRENDA

MetaCyc:GDP-L-fucose biosynthesis II (from L-fucose)
1. ATP:L-fucose 1-phosphotransferase (R03161), EC 2.7.1.52
   Adenosine 5-triphosphate + H+, proton + L-Fucose => Adenosine 5-diphosphate + L-Fucose 1-phosphate  (chloroplast)
   Genes: Potri.002G174800 or Potri.014G101400
   Note: Evidence and GPR from Uniprot or BRENDA

MetaCyc:allantoin degradation to glyoxylate II
1. ureidoglycine aminohydrolase; (R05554), EC 3.5.3.26
   H2O, water + H+, proton + (S)-Ureidoglycine => Ammonia + (S)-Ureidoglycolate  (chloroplast)
   Genes: Potri.001G150800 or Potri.003G083600
   Note: Evidence and GPR from Uniprot or BRENDA
2. (S)-ureidoglycolate amidohydrolase (decarboxylating) (R00469), EC 3.5.1.116
   H2O, water + 2 H+, proton + (S)-Ureidoglycolate => CO2, carbon dioxide + 2 Ammonia + Glyoxylate  (chloroplast)
   Genes: Potri.010G076100
   Note: Evidence and GPR from Uniprot or BRENDA

Aminobenzoate degradation
1. phenol,NADPH:oxogen oxidoreductase (2-hydroxylating) (R00815), EC 1.14.13.7
   NADPH + O2, oxygen + H+, proton + Phenol => H2O, water + NADP+ + Catechol  (chloroplast)
   Note: Evidence and GPR from Uniprot or BRENDA

MetaCyc:VTC2 cycle
1. GDP-beta-L-galactose:hexose 1-phosphate guanylyltransferase (R07678), EC 2.7.7.69
   D-Mannose 1-phosphate + GDP-L-galactose => beta-L-Galactose 1-phosphate + GDP-mannose  (chloroplast)
   Genes: Potri.001G355600 or Potri.011G087200 or Potri.017G126100
   Note: Evidence and GPR from Uniprot or BRENDA

MetaCyc:biotin biosynthesis from 8-amino-7-oxononanoate I
1. S-adenosyl-L-methionine:8-amino-7-oxononanoate aminotransferase (R03231), EC 2.6.1.62
   S-Adenosylmethionine + 8-Amino-7-oxononanoate <=> S-Adenosyl-4-methylthio-2-oxobutanoate + 7,8-Diaminononanoate  (chloroplast)
   Genes: Potri.006G170400 or Potri.018G095601
   Note: Evidence and GPR from Uniprot or BRENDA
2. 7,8-diaminononanoate:carbon-dioxide cyclo-ligase (R03182), EC 6.3.3.3
   Adenosine 5-triphosphate + CO2, carbon dioxide + 7,8-Diaminononanoate => Adenosine 5-diphosphate + Orthophosphate + 2 H+, proton + Dethiobiotin  (chloroplast)
   Genes: Potri.006G170400 or Potri.018G095601
   Note: Evidence and GPR from Uniprot or BRENDA

MetaCyc:UDP-alpha-D-galacturonate biosynthesis II (from D-galacturonate)
1. ATP:D-galacturonate 1-phosphotransferase (R01980), EC 2.7.1.44
   Adenosine 5-triphosphate + H+, proton + D-Galacturonate => Adenosine 5-diphosphate + 1-Phospho-alpha-D-galacturonate  (chloroplast)
   Genes: Potri.018G132300 or Potri.006G070500
   Note: Evidence and GPR from Uniprot or BRENDA

Polyketide sugar unit biosynthesis
1. dTDP-4-dehydro-6-deoxy-alpha-D-glucose 3,5-epimerase; (R06514), EC 5.1.3.13
   dTDP-4-oxo-6-deoxy-D-glucose => dTDP-4-dehydro-beta-L-rhamnose  (chloroplast)
   Genes: Potri.001G112000 or Potri.003G120000 or Potri.018G008800
   Note: Evidence and GPR from Uniprot or BRENDA
2. dTDP-beta-L-rhamnose:NADP+ 4-oxidoreductase; (R02777), EC 1.1.1.133
   NADPH + H+, proton + dTDP-4-dehydro-beta-L-rhamnose => NADP+ + dTDP-L-rhamnose  (chloroplast)
   Genes: Potri.001G112000 or Potri.003G120000 or Potri.018G008800
   Note: Evidence and GPR from Uniprot or BRENDA

MetaCyc:6-hydroxymethyl-dihydropterin diphosphate biosynthesis I
1. 7,8-dihydroneopterin 3'-triphosphate diphosphohydrolase (R04638), EC 3.6.1.67
   H2O, water + 7,8-Dihydroneopterin 3'-triphosphate => Diphosphate, Pyrophosphate + 3 H+, proton + Dihydroneopterin phosphate  (chloroplast)
   Genes: Potri.008G114300 or Potri.008G114400 or Potri.010G131700
   Note: Evidence and GPR from Uniprot or BRENDA
2. 7,8-dihydroneopterin glycolaldehyde-lyase [6-(hydroxymethyl)-7,8-dihydropterin-forming] (R03504), EC 4.1.2.25
   7,8-Dihydroneopterin => 6-(Hydroxymethyl)-7,8-dihydropterin + Glycolaldehyde  (chloroplast)
   Genes: Potri.016G067200
   Note: Evidence and GPR from Uniprot or BRENDA

Steroid hormone biosynthesis
1. estradiol-17beta:NADP+ 17-oxidoreductase (R02353), EC 1.1.1.51, 1.1.1.62
   NADP+ + Estradiol-17beta <=> NADPH + H+, proton + Estrone  (chloroplast)
   Genes: Potri.005G136200 or Potri.019G114100 or Potri.014G185500 or Potri.T049500 or Potri.007G040900 or Potri.019G073200 or Potri.T163600 or Potri.016G048800 or Potri.012G101900 or Potri.013G100200 or Potri.016G048900 or Potri.015G099900 or Potri.015G100101 or Potri.015G100000 or Potri.T163700 or Potri.012G102000
   Note: Evidence and GPR from Uniprot or BRENDA

Anthocyanin biosynthesis
1. UDP-glucose:anthocyanidin 3-O-D-glucosyltransferase (R06535), EC 2.4.1.115
   UDP-Glucose + Cyanidin => Uridine diphosphate + H+, proton + Cyanidin 3-O-glucoside  (chloroplast)
   Genes: Potri.006G007300 or Potri.016G017400 or Potri.016G017166 or Potri.007G030300 or Potri.007G030200 or Potri.019G090400 or Potri.013G143900 or Potri.018G096000 or Potri.006G007501 or Potri.014G041800 or Potri.007G029800 or Potri.006G179700 or Potri.006G007100 or Potri.013G118700 or Potri.006G007200 or Potri.007G030500 or Potri.006G007700 or Potri.006G171000 or Potri.007G030400 or Potri.014G026300 or Potri.009G133300 or Potri.009G078400
   Note: Evidence and GPR from Uniprot or BRENDA

MetaCyc:anthocyanidin modification (Arabidopsis)
1. UDP-glucose:anthocyanidin 3-O-D-glucosyltransferase (R06535), EC 2.4.1.115
   UDP-Glucose + Cyanidin => Uridine diphosphate + H+, proton + Cyanidin 3-O-glucoside  (chloroplast)
   Genes: Potri.006G007300 or Potri.016G017400 or Potri.016G017166 or Potri.007G030300 or Potri.007G030200 or Potri.019G090400 or Potri.013G143900 or Potri.018G096000 or Potri.006G007501 or Potri.014G041800 or Potri.007G029800 or Potri.006G179700 or Potri.006G007100 or Potri.013G118700 or Potri.006G007200 or Potri.007G030500 or Potri.006G007700 or Potri.006G171000 or Potri.007G030400 or Potri.014G026300 or Potri.009G133300 or Potri.009G078400
   Note: Evidence and GPR from Uniprot or BRENDA

MetaCyc:allantoin degradation to ureidoglycolate I (urea producing)
1. (S)-allantoin amidohydrolase (R02425), EC 3.5.2.5
   H2O, water + (S)-Allantoin => Allantoate  (chloroplast)
   Genes: Potri.004G041800 or Potri.011G051100
   Note: Evidence and GPR from Uniprot or BRENDA
2. allantoate amidinohydrolase (R02422), EC 3.5.3.4
   H2O, water + Allantoate => Urea + (S)-Ureidoglycolate  (chloroplast)
   Note: Evidence and GPR from Uniprot or BRENDA

MetaCyc:GDP-L-fucose biosynthesis I (from GDP-D-mannose)
1. GDP-alpha-D-mannose 4,6-hydro-lyase (GDP-4-dehydro-alpha-D-rhamnose-forming); (R00888), EC 4.2.1.47
   GDP-mannose => H2O, water + GDP-4-dehydro-6-deoxy-D-mannose  (chloroplast)
   Genes: Potri.005G116200 or Potri.007G013900
   Note: Evidence and GPR from Uniprot or BRENDA

MetaCyc:L-asparagine degradation I
1. L-asparagine amidohydrolase (R00485), EC 3.5.1.1, 3.5.1.38, 3.5.5.4
   H2O, water + L-Asparagine => Ammonia + Aspartate  (chloroplast)
   Genes: Potri.004G199600 or Potri.006G207700 or Potri.009G161001 or Potri.016G074200 or Potri.002G122900 or Potri.014G080600 or Potri.012G063400 or Potri.014G022900
   Note: Evidence and GPR from Uniprot or BRENDA

MetaCyc:guanine and guanosine salvage III
1. ATP:guanosine 5'-phosphotransferase (R01228), EC 2.7.1.73
   Adenosine 5-triphosphate + H+, proton + Guanosine => Adenosine 5-diphosphate + GMP  (chloroplast)
   Note: Evidence and GPR from Uniprot or BRENDA

MetaCyc:4-aminobutanoate degradation I
1. succinate-semialdehyde:NAD+ oxidoreductase (R00713), EC 1.2.1.16, 1.2.1.24
   H2O, water + NAD+ + Succinate semialdehyde => NADH + H+, proton + Succinate  (chloroplast)
   Genes: Potri.016G102000 or Potri.010G174000 or Potri.008G081900
   Note: Evidence and GPR from Uniprot or BRENDA
2. 4-aminobutanoate:2-oxoglutarate aminotransferase (R01648), EC 2.6.1.19
   alpha-Ketoglutarate, 2-Oxoglutarate + H+, proton + 4-Aminobutanoate <=> Glutamate + Succinate semialdehyde  (chloroplast)
   Genes: Potri.016G018500 or Potri.006G020900
   Note: Evidence and GPR from Uniprot or BRENDA

MetaCyc:4-aminobutanoate degradation IV
1. succinate-semialdehyde:NAD+ oxidoreductase (R00713), EC 1.2.1.16, 1.2.1.24
   H2O, water + NAD+ + Succinate semialdehyde => NADH + H+, proton + Succinate  (chloroplast)
   Genes: Potri.016G102000 or Potri.010G174000 or Potri.008G081900
   Note: Evidence and GPR from Uniprot or BRENDA

MetaCyc:pyruvate fermentation to (S)-lactate
1. (S)-lactate:NAD+ oxidoreductase (R00703), EC 1.1.1.27
   NAD+ + (S)-Lactate <=> NADH + Pyruvate + 2 H+, proton  (chloroplast)
   Genes: Potri.003G111200 or Potri.001G122400
   Note: Evidence and GPR from Uniprot or BRENDA

MetaCyc:S-methyl-5'-thioadenosine degradation I
1. methylthioadenosine methylthioribohydrolase (R01401), EC 3.2.2.16, 3.2.2.9
   H2O, water + 5'-Methylthioadenosine => Adenine + 5-Methylthio-D-ribose  (chloroplast)
   Genes: Potri.004G167200 or Potri.019G050200
   Note: Evidence and GPR from Uniprot or BRENDA
2. ATP:S5-methyl-5-thio-D-ribose 1-phosphotransferase (R04143), EC 2.7.1.100
   Adenosine 5-triphosphate + H+, proton + 5-Methylthio-D-ribose => Adenosine 5-diphosphate + S-Methyl-5-thio-D-ribose 1-phosphate  (chloroplast)
   Genes: Potri.009G094800 or Potri.001G299700
   Note: Evidence and GPR from Uniprot or BRENDA

MetaCyc:heme a biosynthesis
1. (2E,6E)-farnesyl-diphosphate:protoheme IX farnesyltranstransferase (R07411), EC 2.5.1.141
   H2O, water + 2 H+, proton + [PR010301] trans_trans-Farnesyl_diphosphate + Heme => Diphosphate, Pyrophosphate + Heme O  (chloroplast)
   Genes: Potri.002G216100
   Note: Evidence and GPR from Uniprot or BRENDA

Lipopolysaccharide biosynthesis
1. UDP-3-O-[(3R)-3-hydroxymyristoyl]-N-acetylglucosamine amidohydrolase (R04587), EC 3.5.1.108
   H2O, water + UDP-3-O-(3-hydroxytetradecanoyl)-N-acetylglucosamine => Acetate + H+, proton + UDP-3-O-(3-hydroxytetradecanoyl)-D-glucosamine  (chloroplast)
   Genes: Potri.010G106400 or Potri.T177300
   Note: Evidence and GPR from Uniprot or BRENDA

MetaCyc:fructose 2,6-bisphosphate biosynthesis
1. ATP:D-fructose-6-phosphate 2-phosphotransferase (R13202), EC 2.7.1.105
   Adenosine 5-triphosphate + H+, proton + D-Fructose 6-phosphate => Adenosine 5-diphosphate + beta-D-Fructose 2,6-bisphosphate  (chloroplast)
   Genes: Potri.014G145900 or Potri.005G037900 or Potri.001G279100 or Potri.009G073800
   Note: Evidence and GPR from Uniprot or BRENDA

MetaCyc:cyanide degradation
1. L-cysteine hydrogen-sulfide-lyase (adding HCN) (R03524), EC 4.4.1.9
   Cysteine + Hydrogen cyanide <=> H+, proton + Hydrosulfide + 3-Cyano-L-alanine  (chloroplast)
   Genes: Potri.002G160800 or Potri.014G086300
   Note: Evidence and GPR from Uniprot or BRENDA

MetaCyc:cyanide detoxification I
1. L-cysteine hydrogen-sulfide-lyase (adding HCN) (R03524), EC 4.4.1.9
   Cysteine + Hydrogen cyanide <=> H+, proton + Hydrosulfide + 3-Cyano-L-alanine  (chloroplast)
   Genes: Potri.002G160800 or Potri.014G086300
   Note: Evidence and GPR from Uniprot or BRENDA
2. L-asparagine hydro-lyase (3-cyanoalanine-forming) (R01267), EC 3.5.5.4, 4.2.1.65
   H2O, water + 3-Cyano-L-alanine => L-Asparagine  (chloroplast)
   Genes: Potri.004G199600 or Potri.006G207700 or Potri.009G161001 or Potri.016G074200
   Note: Evidence and GPR from Uniprot or BRENDA

MetaCyc:cinnamate esters biosynthesis
1. UDPglucose:trans-cinnamate beta-D-glucosyltransferase (R02256), EC 2.4.1.177
   UDP-Glucose + trans-Cinnamate => Uridine diphosphate + H+, proton + trans-Cinnamoyl beta-D-glucoside  (chloroplast)
   Genes: Potri.001G303400 or Potri.009G099100 or Potri.001G303801 or Potri.001G303500 or Potri.007G049600 or Potri.009G095500 or Potri.005G008100 or Potri.001G303700 or Potri.001G303000 or Potri.009G098966 or Potri.005G036100 or Potri.009G098400 or Potri.001G303600 or Potri.014G024900 or Potri.001G303200 or Potri.001G302300 or Potri.001G302400 or Potri.009G099032 or Potri.001G303300
   Note: Evidence and GPR from Uniprot or BRENDA

MetaCyc:D-mannose degradation I
1. D-mannose-6-phosphate aldose-ketose-isomerase (R00772), EC 5.3.1.8
   2 H+, proton + D-Mannose 6-phosphate => D-Fructose 6-phosphate  (chloroplast)
   Genes: Potri.004G099100 or Potri.017G115500
   Note: Evidence and GPR from Uniprot or BRENDA

MetaCyc:mannitol degradation II
1. D-mannose-6-phosphate aldose-ketose-isomerase (R00772), EC 5.3.1.8
   2 H+, proton + D-Mannose 6-phosphate => D-Fructose 6-phosphate  (chloroplast)
   Genes: Potri.004G099100 or Potri.017G115500
   Note: Evidence and GPR from Uniprot or BRENDA

MetaCyc:coniferin metabolism
1. coniferin beta-D-glucosidase (R02595), EC 3.2.1.126
   H2O, water + Coniferin => Glucose + Coniferyl alcohol  (chloroplast)
   Note: Evidence and GPR from Uniprot or BRENDA

MetaCyc:glycerol degradation I
1. ATP:glycerol 3-phosphotransferase (R00847), EC 2.7.1.30
   Adenosine 5-triphosphate + Glycerol <=> Adenosine 5-diphosphate + H+, proton + sn-Glycerol 3-phosphate  (chloroplast)
   Genes: Potri.009G122300 or Potri.003G030900
   Note: Evidence and GPR from Uniprot or BRENDA

MetaCyc:UDP-beta-L-rhamnose biosynthesis
1. UDP-glucose 4,6-hydro-lyase (UDP-4-dehydro-6-deoxy-D-glucose-forming) (R00293), EC 4.2.1.76
   UDP-Glucose + 2 H+, proton => H2O, water + UDP-4-dehydro-6-deoxy-D-glucose  (chloroplast)
   Genes: Potri.001G383500 or Potri.011G103700 or Potri.006G272700
   Note: Evidence and GPR from Uniprot or BRENDA

MetaCyc:L-serine biosynthesis II
1. L-serine:pyruvate aminotransferase (R00585), EC 2.6.1.51
   Pyruvate + Serine + H+, proton <=> L-Alanine + Hydroxypyruvate  (chloroplast)
   Genes: Potri.001G253300 or Potri.009G047700
   Note: Evidence and GPR from Uniprot or BRENDA

MetaCyc:UDP-alpha-D-glucuronate biosynthesis (from myo-inositol)
1. ATP:D-glucuronate 1-phosphotransferase (R01476), EC 2.7.1.43
   Adenosine 5-triphosphate + H+, proton + D-Glucuronate => Adenosine 5-diphosphate + D-Glucuronate 1-phosphate  (chloroplast)
   Genes: Potri.001G343400
   Note: Evidence and GPR from Uniprot or BRENDA

MetaCyc:trehalose biosynthesis I
1. UDP-glucose:D-glucose-6-phosphate 1-alpha-D-glucosyltransferase (R00836), EC 2.4.1.15
   UDP-Glucose + D-Glucose 6-phosphate => Uridine diphosphate + H+, proton + alpha,alpha'-Trehalose 6-phosphate  (chloroplast)
   Genes: Potri.001G139500 or Potri.006G175500 or Potri.015G074000 or Potri.010G104500 or Potri.018G097700 or Potri.008G136500 or Potri.012G078500 or Potri.011G070900 or Potri.003G094500 or Potri.004G061500 or Potri.001G383600 or Potri.011G103900 or Potri.004G064600
   Note: Evidence and GPR from Uniprot or BRENDA

MetaCyc:glycine biosynthesis
1. L-threonine acetaldehyde-lyase (glycine-forming) (R00751), EC 4.1.2.48, 4.1.2.5
   L-Threonine <=> Glycine + Acetaldehyde  (chloroplast)
   Genes: Potri.013G046400 or Potri.019G018500
   Note: Evidence and GPR from Uniprot or BRENDA

MetaCyc:UDP-alpha-D-glucuronate biosynthesis (from UDP-glucose)
1. UDP-glucose:NAD+ 6-oxidoreductase (R00286), EC 1.1.1.22
   H2O, water + 2 NAD+ + UDP-Glucose => 2 NADH + UDP-glucuronate  (chloroplast)
   Genes: Potri.008G094300 or Potri.010G159800 or Potri.017G092000 or Potri.004G118600
   Note: Evidence and GPR from Uniprot or BRENDA

MetaCyc:L-methionine degradation I (to L-homocysteine)
1. S-adenosyl-L-homocysteine hydrolase (R00192), EC 3.13.2.1
   H2O, water + Adenosylhomocysteine => Homocysteine + Adenosine  (chloroplast)
   Genes: Potri.001G320500 or Potri.017G059400
   Note: Evidence and GPR from Uniprot or BRENDA

MetaCyc:sphingolipid biosynthesis (plants)
1. ATP:sphinganine 1-phosphotransferase (R02976), EC 2.7.1.91
   Adenosine 5-triphosphate + H+, proton + Sphinganine => Adenosine 5-diphosphate + Sphinganine 1-phosphate  (chloroplast)
   Genes: Potri.010G255600 or Potri.011G043500 or Potri.008G002100
   Note: Evidence and GPR from Uniprot or BRENDA

Sphingolipid metabolism
1. ATP:sphinganine 1-phosphotransferase (R02976), EC 2.7.1.91
   Adenosine 5-triphosphate + H+, proton + Sphinganine => Adenosine 5-diphosphate + Sphinganine 1-phosphate  (chloroplast)
   Genes: Potri.010G255600 or Potri.011G043500 or Potri.008G002100
   Note: Evidence and GPR from Uniprot or BRENDA
2. sphinganine-1-phosphate pamlmitaldehyde-lyase (R02464), EC 4.1.2.27
   Sphinganine 1-phosphate => Hexadecanal + Ethanolamine phosphate  (chloroplast)
   Genes: Potri.003G168801 or Potri.001G059000
   Note: Evidence and GPR from Uniprot or BRENDA